Cardiolipin Biosynthesis CL(22:5(4Z,7Z,10Z,13Z,16Z)/18:4(6Z,9Z,12Z,15Z)/22:6(4Z,7Z,10Z,13Z,16Z,19Z)/20:2(11Z,14Z)) (SMP0708712)

Organism: Rattus norvegicus
Category: Metabolite Pathway / Metabolic

Description:
Cardiolipin (CL) is an important component of the inner mitochondrial membrane where it constitutes about 20% of the total lipid composition. It is essential for the optimal function of numerous enzymes that are involved in mitochondrial energy metabolism (Wikipedia). Cardiolipin biosynthesis occurs mainly in the mitochondria, but there also exists an alternative synthesis route for CDP-diacylglycerol that takes place in the endoplasmic reticulum. This second route may supplement this pathway. All membrane-localized enzymes are coloured dark green in the image. First, dihydroxyacetone phosphate (or glycerone phosphate) from glycolysis is used by the cytosolic enzyme glycerol-3-phosphate dehydrogenase [NAD(+)] to synthesize sn-glycerol 3-phosphate. Second, the mitochondrial outer membrane enzyme glycerol-3-phosphate acyltransferase esterifies an acyl-group to the sn-1 position of sn-glycerol 3-phosphate to form 1-acyl-sn-glycerol 3-phosphate (lysophosphatidic acid or LPA). Third, the enzyme 1-acyl-sn-glycerol-3-phosphate acyltransferase converts LPA into phosphatidic acid (PA or 1,2-diacyl-sn-glycerol 3-phosphate) by esterifying an acyl-group to the sn-2 position of the glycerol backbone. PA is then transferred to the inner mitochondrial membrane to continue cardiolipin synthesis. Fourth, magnesium-dependent phosphatidate cytidylyltransferase catalyzes the conversion of PA into CDP-diacylglycerol. Fifth, CDP-diacylglycerol--glycerol-3-phosphate 3-phosphatidyltransferase synthesizes phosphatidylglycerophosphate (PGP). Sixth, phosphatidylglycerophosphatase and protein-tyrosine phosphatase dephosphorylates PGP to form phosphatidylglycerol (PG). Last, cardiolipin synthase catalyzes the synthesis of cardiolipin by transferring a phosphatidyl group from a second CDP-diacylglycerol to PG. It requires a divalent metal cation cofactor.

References:
PMID 15057822, PMID 22673903, PMID 15489334, PMID 15632090